Glutathione metabolism in Pseudomonas oleovorans MOIL14HWK12
Subsystem of AGORA 1.03 Pseudomonas oleovorans MOIL14HWK12, a genome-scale metabolic model of Pseudomonas oleovorans MOIL14HWK12. It holds 9 reactions and 12 genes.

reaction | equation | compartment | EC | gene rule | PMID
AMPTASECG: Alanyl Aminopeptidase (Cys-Gly) | L-cysteinylglycine + H2O → L-cysteine + Glycine | cytosol | 3.4.11.1, 3.4.11.2, 3.4.11.23 | g.206609.CDS.2386 or g.206609.CDS.4554 or g.206609.CDS.2677 | -
GLUCYS: Gamma-Glutamylcysteine Synthetase | ATP + L-cysteine + L-glutamate(1-) → ADP + gamma-L-Glutamyl-L-cysteine + H+ + phosphate | cytosol | 6.3.2.2 | g.206609.CDS.2918 | -
GTHS: Glutathione Synthetase | ATP + gamma-L-Glutamyl-L-cysteine + Glycine → ADP + Reduced glutathione + H+ + phosphate | cytosol | 6.3.2.3 | g.206609.CDS.3109 | -
GTHP: Glutathione Peroxidase | 2 Reduced glutathione + Hydrogen peroxide → Oxidized glutathione + 2 H2O | cytosol | - | (g.206609.CDS.2953 or g.206609.CDS.4349) or (g.206609.CDS.2953 or g.206609.CDS.4349) | -
GTHRD: glutathione disulfide reductase | 2 Reduced glutathione + NADP+ ⇌ Oxidized glutathione + H+ + NADPH | cytosol | - | g.206609.CDS.1563 | -
OPAHir: 5-Oxoproline Amidohydrolase (ATP-Hydrolysing) (Ir) | 5-oxoprolinate + ATP + 2 H2O → ADP + L-glutamate(1-) + H+ + phosphate | cytosol | - | g.206609.CDS.4286 | -
5GLUP5T1: (5-Glutamyl)-peptide:amino-acid 5-glutamyltransferase | L-3-Cyanoalanine + L-glutamate(1-) + H+ ⇌ gamma-Glutamyl-beta-cyanoalanine + H2O | cytosol | - | g.206609.CDS.1099 or g.206609.CDS.1793 or g.206609.CDS.811 | -
5GLUP5T2: (5-Glutamyl)-peptide:amino-acid 5-glutamyltransferase | L-3-Cyanoalanine + L-glutamate(1-) + 2 H+ → gamma-Glutamyl-3-aminopropiononitrile + CO2 + H2O | cytosol | - | g.206609.CDS.1099 or g.206609.CDS.1793 or g.206609.CDS.811 | -
GGTA: Gamma-glutamyltransferase | L-cysteinylglycine + L-glutamate(1-) → Reduced glutathione + H2O | cytosol | - | g.206609.CDS.1793 or g.206609.CDS.811 or g.206609.CDS.1099 | -

Genes: g.206609.CDS.1099, g.206609.CDS.1793, g.206609.CDS.811, g.206609.CDS.2386, g.206609.CDS.4554, g.206609.CDS.2677, g.206609.CDS.2918, g.206609.CDS.2953, g.206609.CDS.4349, g.206609.CDS.1563, g.206609.CDS.3109, g.206609.CDS.4286